Propanoate metabolism in Stenotrophomonas maltophilia (strain R551-3)
Subsystem of Path2Models BMID000000141139, a genome-scale metabolic model of Stenotrophomonas maltophilia (strain R551-3). It holds 20 reactions and 23 genes.
The model assigns no subsystems; reactions are grouped by the KEGG pathway of their KEGG reaction, so a group may be only a fragment of its pathway. Arrows are two-way because the pipeline did not curate directions.

1. Acetyl-CoA:acetyl-CoA C-acetyltransferase, EC 2.3.1.16, 2.3.1.9
   CoA + acetoacetyl-CoA(4-) <-> 2 acetyl-CoA(4-)  (intracellular)
   Genes: Smal_0128 or Smal_2955

2. 3-Oxopropanoate:NAD+ oxidoreductase (decarboxylating, CoA-acetylating), EC 1.2.1.-, 1.2.1.18, 1.2.1.27
   CoA + 3-oxopropanoate + NAD(+) <-> NADH(2-) + CO(2) + acetyl-CoA(4-)  (intracellular)
   Genes: Smal_0219 or MetaCyc_GH1H_219_MONOMER

3. 3-Oxopropanoate:NADP+ oxidoreductase (decarboxylating, CoA-acetylating), EC 1.2.1.-, 1.2.1.18
   CO(2) + acetyl-CoA(4-) + NADPH <-> CoA + 3-oxopropanoate + NADP(+)  (intracellular)
   Genes: Smal_0219

4. L-Alanine:3-oxopropanoate aminotransferase, EC 2.6.1.18
   3-oxopropanoate + L-alanine zwitterion <-> beta-alanine zwitterion + pyruvate  (intracellular)
   Genes: Smal_1329 or MetaCyc_GH1H_1366_MONOMER

5. beta-alanine:2-oxoglutarate aminotransferase, EC 2.6.1.19, 2.6.1.55
   3-oxopropanoate + L-glutamate <-> beta-alanine zwitterion + 2-oxoglutarate  (intracellular)
   Genes: Smal_1329

6. (2S,3R)-3-hydroxybutane-1,2,3-tricarboxylate pyruvate-lyase (succinate-forming), EC 4.1.3.30
   pyruvate + succinate(2-) <-> (2S,3R)-3-hydroxybutane-1,2,3-tricarboxylate  (intracellular)
   Genes: Smal_3030 or MetaCyc_GH1H_3101_MONOMER

7. (2S,3R)-3-Hydroxybutane-1,2,3-tricarboxylate hydro-lyase, EC 4.2.1.99
   (2S,3R)-3-hydroxybutane-1,2,3-tricarboxylate <-> (Z)-but-2-ene-1,2,3-tricarboxylate + H2O  (intracellular)
   Genes: Smal_1839 or MetaCyc_GH1H_1893_MONOMER

8. 2-Hydroxybutane-1,2,3-tricarboxylate hydro-lyase, EC 4.2.1.79
   (2R,3S)-2-methylcitrate <-> (Z)-but-2-ene-1,2,3-tricarboxylate + H2O  (intracellular)
   Genes: Smal_3024

9. 3-oxopropanoate:NADP+ oxidoreductase (CoA-malonylating), EC 1.2.1.-, 1.2.1.18, 1.2.1.75
   H(+) + malonyl-CoA(5-) + NADPH <-> CoA + 3-oxopropanoate + NADP(+)  (intracellular)
   Genes: Smal_0219

10. 3-hydroxypropanoate:NAD+ oxidoreductase, EC 1.1.1.59
   H(+) + NADH(2-) + 3-oxopropanoate <-> NAD(+) + 3-hydroxypropanoate  (intracellular)
   Genes: MetaCyc_GH1H_1886_MONOMER

11. R03158, EC 3.1.2.4
   H(+) + CoA + 3-hydroxypropanoate <-> 3-hydroxypropanoyl-CoA(4-) + H2O  (intracellular)

12. 3-Hydroxypropionyl-CoA hydro-lyase, EC 4.2.1.116, 4.2.1.17
   H2O + acryloyl-CoA(4-) <-> 3-hydroxypropanoyl-CoA(4-)  (intracellular)
   Genes: Smal_2982 or MetaCyc_GH1H_810_MONOMER

13. (S)-Methylmalonate semialdehyde:NAD+ oxidoreductase (CoA-propanoylating), EC 1.2.1.27
   CoA + NAD(+) + (S)-methylmalonate semialdehyde <-> NADH(2-) + CO(2) + propionyl-CoA(4-)  (intracellular)
   Genes: Smal_0219

14. 3-Oxopropanoate:NAD+ oxidoreductase (decarboxylating, CoA-acetylating), EC 1.2.1.18
   H(+) + NADH(2-) + (R)-methylmalonyl-CoA(5-) <-> CoA + NAD(+) + (S)-methylmalonate semialdehyde  (intracellular)
   Genes: Smal_0219

15. Propionyladenylate:CoA propionyltransferase, EC 6.2.1.1, 6.2.1.17
   H(+) + AMP + propionyl-CoA(4-) <-> CoA + propanoyl-AMP(1-)  (intracellular)
   Genes: Smal_0792 or Smal_3974

16. ATP:propanoate adenylyltransferase, EC 2.8.3.1, 6.2.1.1, 6.2.1.17
   H(+) + ATP + propionate <-> diphosphate(3-) + propanoyl-AMP(1-)  (intracellular)
   Genes: Smal_0792 or Smal_3974

17. propanoyl-CoA:oxaloacetate C-propanoyltransferase (thioester-hydrolysing, 1-carboxyethyl-forming), EC 2.3.3.5, 4.1.3.31
   H2O + oxaloacetate + propionyl-CoA(4-) <-> H(+) + (2R,3S)-2-methylcitrate + CoA  (intracellular)
   Genes: Smal_3029

18. Acetyl-CoA:carbon-dioxide ligase (ADP-forming), EC 6.4.1.2
   H(+) + malonyl-CoA(5-) + ADP + phosphate <-> acetyl-CoA(4-) + ATP + bicarbonate  (intracellular)
   Genes: Smal_1249 or Smal_2840 or Smal_3648 or Smal_3649

19. Succinate:CoA ligase (ADP-forming), EC 6.2.1.4, 6.2.1.5
   ADP + phosphate + succinyl-CoA(5-) <-> CoA + succinate(2-) + ATP  (intracellular)
   Genes: Smal_3163 or Smal_3164

20. Succinate:CoA ligase (GDP-forming), EC 6.2.1.4
   H(+) + CoA + succinate(2-) + GTP <-> GDP(2-) + phosphate + succinyl-CoA(5-)  (intracellular)
   Genes: Smal_3163 or Smal_3164

Genes: Smal_3163, Smal_3164, Smal_0128, Smal_2955, Smal_0219, Smal_2982, MetaCyc_GH1H_810_MONOMER, MetaCyc_GH1H_219_MONOMER, Smal_1329, MetaCyc_GH1H_1366_MONOMER, Smal_1249, Smal_2840, Smal_3648, Smal_3649, Smal_3024, Smal_1839, MetaCyc_GH1H_1893_MONOMER, Smal_0792, Smal_3974, Smal_3030, MetaCyc_GH1H_3101_MONOMER, Smal_3029, MetaCyc_GH1H_1886_MONOMER